Phosphatidate phosphatase LPIN1 (gene LPIN1, UniProt Q14693, HMDBP11805, locus 2p25.1); also called Lipin-1 (part 42 of 86)

Organism: Homo sapiens

Pathways
De Novo Triacylglycerol Biosynthesis TG(20:3(5Z,8Z,11Z)/15:0/20:3(8Z,11Z,14Z)) (SMP34861); De Novo Triacylglycerol Biosynthesis TG(20:3(5Z,8Z,11Z)/15:0/20:4(5Z,8Z,11Z,14Z)) (SMP23014); De Novo Triacylglycerol Biosynthesis TG(20:3(5Z,8Z,11Z)/15:0/20:4(8Z,11Z,14Z,17Z)) (SMP23020); De Novo Triacylglycerol Biosynthesis TG(20:3(5Z,8Z,11Z)/15:0/20:5(5Z,8Z,11Z,14Z,17Z)) (SMP23021); De Novo Triacylglycerol Biosynthesis TG(20:3(5Z,8Z,11Z)/15:0/22:1(13Z)) (SMP23010); De Novo Triacylglycerol Biosynthesis TG(20:3(5Z,8Z,11Z)/15:0/22:2(13Z,16Z)) (SMP23015); De Novo Triacylglycerol Biosynthesis TG(20:3(5Z,8Z,11Z)/15:0/22:4(7Z,10Z,13Z,16Z)) (SMP23016); De Novo Triacylglycerol Biosynthesis TG(20:3(5Z,8Z,11Z)/15:0/22:5(4Z,7Z,10Z,13Z,16Z)) (SMP23017); De Novo Triacylglycerol Biosynthesis TG(20:3(5Z,8Z,11Z)/15:0/22:5(7Z,10Z,13Z,16Z,19Z)) (SMP23022); De Novo Triacylglycerol Biosynthesis TG(20:3(5Z,8Z,11Z)/15:0/22:6(4Z,7Z,10Z,13Z,16Z,19Z)) (SMP23023); De Novo Triacylglycerol Biosynthesis TG(20:3(5Z,8Z,11Z)/15:0/24:1(15Z)) (SMP23011); De Novo Triacylglycerol Biosynthesis TG(20:3(5Z,8Z,11Z)/16:0/18:2(9Z,12Z)) (SMP23027); De Novo Triacylglycerol Biosynthesis TG(20:3(5Z,8Z,11Z)/16:0/18:3(6Z,9Z,12Z)) (SMP23028); De Novo Triacylglycerol Biosynthesis TG(20:3(5Z,8Z,11Z)/16:0/18:3(9Z,12Z,15Z)) (SMP23033); De Novo Triacylglycerol Biosynthesis TG(20:3(5Z,8Z,11Z)/16:0/18:4(6Z,9Z,12Z,15Z)) (SMP23034); De Novo Triacylglycerol Biosynthesis TG(20:3(5Z,8Z,11Z)/16:0/20:2(11Z,14Z)) (SMP34862); De Novo Triacylglycerol Biosynthesis TG(20:3(5Z,8Z,11Z)/16:0/20:3(5Z,8Z,11Z)) (SMP23024); De Novo Triacylglycerol Biosynthesis TG(20:3(5Z,8Z,11Z)/16:0/20:3(8Z,11Z,14Z)) (SMP34863); De Novo Triacylglycerol Biosynthesis TG(20:3(5Z,8Z,11Z)/16:0/20:4(5Z,8Z,11Z,14Z)) (SMP23029); De Novo Triacylglycerol Biosynthesis TG(20:3(5Z,8Z,11Z)/16:0/20:4(8Z,11Z,14Z,17Z)) (SMP23035); De Novo Triacylglycerol Biosynthesis TG(20:3(5Z,8Z,11Z)/16:0/20:5(5Z,8Z,11Z,14Z,17Z)) (SMP23036); De Novo Triacylglycerol Biosynthesis TG(20:3(5Z,8Z,11Z)/16:0/22:1(13Z)) (SMP23025); De Novo Triacylglycerol Biosynthesis TG(20:3(5Z,8Z,11Z)/16:0/22:2(13Z,16Z)) (SMP23030); De Novo Triacylglycerol Biosynthesis TG(20:3(5Z,8Z,11Z)/16:0/22:4(7Z,10Z,13Z,16Z)) (SMP23031); De Novo Triacylglycerol Biosynthesis TG(20:3(5Z,8Z,11Z)/16:0/22:5(4Z,7Z,10Z,13Z,16Z)) (SMP23032); De Novo Triacylglycerol Biosynthesis TG(20:3(5Z,8Z,11Z)/16:0/22:5(7Z,10Z,13Z,16Z,19Z)) (SMP23037); De Novo Triacylglycerol Biosynthesis TG(20:3(5Z,8Z,11Z)/16:0/22:6(4Z,7Z,10Z,13Z,16Z,19Z)) (SMP23038); De Novo Triacylglycerol Biosynthesis TG(20:3(5Z,8Z,11Z)/16:0/24:1(15Z)) (SMP23026); De Novo Triacylglycerol Biosynthesis TG(20:3(5Z,8Z,11Z)/16:1(9Z)/18:2(9Z,12Z)) (SMP23117); De Novo Triacylglycerol Biosynthesis TG(20:3(5Z,8Z,11Z)/16:1(9Z)/18:3(6Z,9Z,12Z)) (SMP23118); De Novo Triacylglycerol Biosynthesis TG(20:3(5Z,8Z,11Z)/16:1(9Z)/18:3(9Z,12Z,15Z)) (SMP23123); De Novo Triacylglycerol Biosynthesis TG(20:3(5Z,8Z,11Z)/16:1(9Z)/18:4(6Z,9Z,12Z,15Z)) (SMP23124); De Novo Triacylglycerol Biosynthesis TG(20:3(5Z,8Z,11Z)/16:1(9Z)/20:2(11Z,14Z)) (SMP34864); De Novo Triacylglycerol Biosynthesis TG(20:3(5Z,8Z,11Z)/16:1(9Z)/20:3(5Z,8Z,11Z)) (SMP23114); De Novo Triacylglycerol Biosynthesis TG(20:3(5Z,8Z,11Z)/16:1(9Z)/20:3(8Z,11Z,14Z)) (SMP34865); De Novo Triacylglycerol Biosynthesis TG(20:3(5Z,8Z,11Z)/16:1(9Z)/20:4(5Z,8Z,11Z,14Z)) (SMP23119); De Novo Triacylglycerol Biosynthesis TG(20:3(5Z,8Z,11Z)/16:1(9Z)/20:4(8Z,11Z,14Z,17Z)) (SMP23125); De Novo Triacylglycerol Biosynthesis TG(20:3(5Z,8Z,11Z)/16:1(9Z)/20:5(5Z,8Z,11Z,14Z,17Z)) (SMP23126); De Novo Triacylglycerol Biosynthesis TG(20:3(5Z,8Z,11Z)/16:1(9Z)/22:1(13Z)) (SMP23115); De Novo Triacylglycerol Biosynthesis TG(20:3(5Z,8Z,11Z)/16:1(9Z)/22:2(13Z,16Z)) (SMP23120); De Novo Triacylglycerol Biosynthesis TG(20:3(5Z,8Z,11Z)/16:1(9Z)/22:4(7Z,10Z,13Z,16Z)) (SMP23121); De Novo Triacylglycerol Biosynthesis TG(20:3(5Z,8Z,11Z)/16:1(9Z)/22:5(4Z,7Z,10Z,13Z,16Z)) (SMP23122); De Novo Triacylglycerol Biosynthesis TG(20:3(5Z,8Z,11Z)/16:1(9Z)/22:5(7Z,10Z,13Z,16Z,19Z)) (SMP23127); De Novo Triacylglycerol Biosynthesis TG(20:3(5Z,8Z,11Z)/16:1(9Z)/22:6(4Z,7Z,10Z,13Z,16Z,19Z)) (SMP23128); De Novo Triacylglycerol Biosynthesis TG(20:3(5Z,8Z,11Z)/16:1(9Z)/24:1(15Z)) (SMP23116); De Novo Triacylglycerol Biosynthesis TG(20:3(5Z,8Z,11Z)/18:0/18:2(9Z,12Z)) (SMP23042); De Novo Triacylglycerol Biosynthesis TG(20:3(5Z,8Z,11Z)/18:0/18:3(6Z,9Z,12Z)) (SMP23043); De Novo Triacylglycerol Biosynthesis TG(20:3(5Z,8Z,11Z)/18:0/18:3(9Z,12Z,15Z)) (SMP23048); De Novo Triacylglycerol Biosynthesis TG(20:3(5Z,8Z,11Z)/18:0/18:4(6Z,9Z,12Z,15Z)) (SMP23049); De Novo Triacylglycerol Biosynthesis TG(20:3(5Z,8Z,11Z)/18:0/20:2(11Z,14Z)) (SMP34866); De Novo Triacylglycerol Biosynthesis TG(20:3(5Z,8Z,11Z)/18:0/20:3(5Z,8Z,11Z)) (SMP23039); De Novo Triacylglycerol Biosynthesis TG(20:3(5Z,8Z,11Z)/18:0/20:3(8Z,11Z,14Z)) (SMP34867); De Novo Triacylglycerol Biosynthesis TG(20:3(5Z,8Z,11Z)/18:0/20:4(5Z,8Z,11Z,14Z)) (SMP23044); De Novo Triacylglycerol Biosynthesis TG(20:3(5Z,8Z,11Z)/18:0/20:4(8Z,11Z,14Z,17Z)) (SMP23050); De Novo Triacylglycerol Biosynthesis TG(20:3(5Z,8Z,11Z)/18:0/20:5(5Z,8Z,11Z,14Z,17Z)) (SMP23051); De Novo Triacylglycerol Biosynthesis TG(20:3(5Z,8Z,11Z)/18:0/22:1(13Z)) (SMP23040); De Novo Triacylglycerol Biosynthesis TG(20:3(5Z,8Z,11Z)/18:0/22:2(13Z,16Z)) (SMP23045); De Novo Triacylglycerol Biosynthesis TG(20:3(5Z,8Z,11Z)/18:0/22:4(7Z,10Z,13Z,16Z)) (SMP23046); De Novo Triacylglycerol Biosynthesis TG(20:3(5Z,8Z,11Z)/18:0/22:5(4Z,7Z,10Z,13Z,16Z)) (SMP23047); De Novo Triacylglycerol Biosynthesis TG(20:3(5Z,8Z,11Z)/18:0/22:5(7Z,10Z,13Z,16Z,19Z)) (SMP23052); De Novo Triacylglycerol Biosynthesis TG(20:3(5Z,8Z,11Z)/18:0/22:6(4Z,7Z,10Z,13Z,16Z,19Z)) (SMP23053); De Novo Triacylglycerol Biosynthesis TG(20:3(5Z,8Z,11Z)/18:0/24:1(15Z)) (SMP23041); De Novo Triacylglycerol Biosynthesis TG(20:3(5Z,8Z,11Z)/18:1(11Z)/18:2(9Z,12Z)) (SMP23132); De Novo Triacylglycerol Biosynthesis TG(20:3(5Z,8Z,11Z)/18:1(11Z)/18:3(6Z,9Z,12Z)) (SMP23133); De Novo Triacylglycerol Biosynthesis TG(20:3(5Z,8Z,11Z)/18:1(11Z)/18:3(9Z,12Z,15Z)) (SMP23138); De Novo Triacylglycerol Biosynthesis TG(20:3(5Z,8Z,11Z)/18:1(11Z)/18:4(6Z,9Z,12Z,15Z)) (SMP23139); De Novo Triacylglycerol Biosynthesis TG(20:3(5Z,8Z,11Z)/18:1(11Z)/20:2(11Z,14Z)) (SMP34868); De Novo Triacylglycerol Biosynthesis TG(20:3(5Z,8Z,11Z)/18:1(11Z)/20:3(5Z,8Z,11Z)) (SMP23129); De Novo Triacylglycerol Biosynthesis TG(20:3(5Z,8Z,11Z)/18:1(11Z)/20:3(8Z,11Z,14Z)) (SMP34869); De Novo Triacylglycerol Biosynthesis TG(20:3(5Z,8Z,11Z)/18:1(11Z)/20:4(5Z,8Z,11Z,14Z)) (SMP23134); De Novo Triacylglycerol Biosynthesis TG(20:3(5Z,8Z,11Z)/18:1(11Z)/20:4(8Z,11Z,14Z,17Z)) (SMP23140); De Novo Triacylglycerol Biosynthesis TG(20:3(5Z,8Z,11Z)/18:1(11Z)/20:5(5Z,8Z,11Z,14Z,17Z)) (SMP23141); De Novo Triacylglycerol Biosynthesis TG(20:3(5Z,8Z,11Z)/18:1(11Z)/22:1(13Z)) (SMP23130); De Novo Triacylglycerol Biosynthesis TG(20:3(5Z,8Z,11Z)/18:1(11Z)/22:2(13Z,16Z)) (SMP23135); De Novo Triacylglycerol Biosynthesis TG(20:3(5Z,8Z,11Z)/18:1(11Z)/22:4(7Z,10Z,13Z,16Z)) (SMP23136); De Novo Triacylglycerol Biosynthesis TG(20:3(5Z,8Z,11Z)/18:1(11Z)/22:5(4Z,7Z,10Z,13Z,16Z)) (SMP23137); De Novo Triacylglycerol Biosynthesis TG(20:3(5Z,8Z,11Z)/18:1(11Z)/22:5(7Z,10Z,13Z,16Z,19Z)) (SMP23142); De Novo Triacylglycerol Biosynthesis TG(20:3(5Z,8Z,11Z)/18:1(11Z)/22:6(4Z,7Z,10Z,13Z,16Z,19Z)) (SMP23143); De Novo Triacylglycerol Biosynthesis TG(20:3(5Z,8Z,11Z)/18:1(11Z)/24:1(15Z)) (SMP23131); De Novo Triacylglycerol Biosynthesis TG(20:3(5Z,8Z,11Z)/18:1(9Z)/18:2(9Z,12Z)) (SMP23147); De Novo Triacylglycerol Biosynthesis TG(20:3(5Z,8Z,11Z)/18:1(9Z)/18:3(6Z,9Z,12Z)) (SMP23148); De Novo Triacylglycerol Biosynthesis TG(20:3(5Z,8Z,11Z)/18:1(9Z)/18:3(9Z,12Z,15Z)) (SMP23153); De Novo Triacylglycerol Biosynthesis TG(20:3(5Z,8Z,11Z)/18:1(9Z)/18:4(6Z,9Z,12Z,15Z)) (SMP23154); De Novo Triacylglycerol Biosynthesis TG(20:3(5Z,8Z,11Z)/18:1(9Z)/20:2(11Z,14Z)) (SMP34870); De Novo Triacylglycerol Biosynthesis TG(20:3(5Z,8Z,11Z)/18:1(9Z)/20:3(5Z,8Z,11Z)) (SMP23144); De Novo Triacylglycerol Biosynthesis TG(20:3(5Z,8Z,11Z)/18:1(9Z)/20:3(8Z,11Z,14Z)) (SMP34871); De Novo Triacylglycerol Biosynthesis TG(20:3(5Z,8Z,11Z)/18:1(9Z)/20:4(5Z,8Z,11Z,14Z)) (SMP23149); De Novo Triacylglycerol Biosynthesis TG(20:3(5Z,8Z,11Z)/18:1(9Z)/20:4(8Z,11Z,14Z,17Z)) (SMP23155); De Novo Triacylglycerol Biosynthesis TG(20:3(5Z,8Z,11Z)/18:1(9Z)/20:5(5Z,8Z,11Z,14Z,17Z)) (SMP23156); De Novo Triacylglycerol Biosynthesis TG(20:3(5Z,8Z,11Z)/18:1(9Z)/22:1(13Z)) (SMP23145); De Novo Triacylglycerol Biosynthesis TG(20:3(5Z,8Z,11Z)/18:1(9Z)/22:2(13Z,16Z)) (SMP23150); De Novo Triacylglycerol Biosynthesis TG(20:3(5Z,8Z,11Z)/18:1(9Z)/22:4(7Z,10Z,13Z,16Z)) (SMP23151); De Novo Triacylglycerol Biosynthesis TG(20:3(5Z,8Z,11Z)/18:1(9Z)/22:5(4Z,7Z,10Z,13Z,16Z)) (SMP23152); De Novo Triacylglycerol Biosynthesis TG(20:3(5Z,8Z,11Z)/18:1(9Z)/22:5(7Z,10Z,13Z,16Z,19Z)) (SMP23157); De Novo Triacylglycerol Biosynthesis TG(20:3(5Z,8Z,11Z)/18:1(9Z)/22:6(4Z,7Z,10Z,13Z,16Z,19Z)) (SMP23158); De Novo Triacylglycerol Biosynthesis TG(20:3(5Z,8Z,11Z)/18:1(9Z)/24:1(15Z)) (SMP23146); De Novo Triacylglycerol Biosynthesis TG(20:3(5Z,8Z,11Z)/18:2(9Z,12Z)/18:2(9Z,12Z)) (SMP23222); De Novo Triacylglycerol Biosynthesis TG(20:3(5Z,8Z,11Z)/18:2(9Z,12Z)/18:3(6Z,9Z,12Z)) (SMP23223); De Novo Triacylglycerol Biosynthesis TG(20:3(5Z,8Z,11Z)/18:2(9Z,12Z)/18:3(9Z,12Z,15Z)) (SMP23228); De Novo Triacylglycerol Biosynthesis TG(20:3(5Z,8Z,11Z)/18:2(9Z,12Z)/18:4(6Z,9Z,12Z,15Z)) (SMP23229); De Novo Triacylglycerol Biosynthesis TG(20:3(5Z,8Z,11Z)/18:2(9Z,12Z)/20:2(11Z,14Z)) (SMP34872); De Novo Triacylglycerol Biosynthesis TG(20:3(5Z,8Z,11Z)/18:2(9Z,12Z)/20:3(5Z,8Z,11Z)) (SMP23219); De Novo Triacylglycerol Biosynthesis TG(20:3(5Z,8Z,11Z)/18:2(9Z,12Z)/20:3(8Z,11Z,14Z)) (SMP34873); De Novo Triacylglycerol Biosynthesis TG(20:3(5Z,8Z,11Z)/18:2(9Z,12Z)/20:4(5Z,8Z,11Z,14Z)) (SMP23224); De Novo Triacylglycerol Biosynthesis TG(20:3(5Z,8Z,11Z)/18:2(9Z,12Z)/20:4(8Z,11Z,14Z,17Z)) (SMP23230); De Novo Triacylglycerol Biosynthesis TG(20:3(5Z,8Z,11Z)/18:2(9Z,12Z)/20:5(5Z,8Z,11Z,14Z,17Z)) (SMP23231); De Novo Triacylglycerol Biosynthesis TG(20:3(5Z,8Z,11Z)/18:2(9Z,12Z)/22:1(13Z)) (SMP23220); De Novo Triacylglycerol Biosynthesis TG(20:3(5Z,8Z,11Z)/18:2(9Z,12Z)/22:2(13Z,16Z)) (SMP23225); De Novo Triacylglycerol Biosynthesis TG(20:3(5Z,8Z,11Z)/18:2(9Z,12Z)/22:4(7Z,10Z,13Z,16Z)) (SMP23226); De Novo Triacylglycerol Biosynthesis TG(20:3(5Z,8Z,11Z)/18:2(9Z,12Z)/22:5(4Z,7Z,10Z,13Z,16Z)) (SMP23227); De Novo Triacylglycerol Biosynthesis TG(20:3(5Z,8Z,11Z)/18:2(9Z,12Z)/22:5(7Z,10Z,13Z,16Z,19Z)) (SMP23232); De Novo Triacylglycerol Biosynthesis TG(20:3(5Z,8Z,11Z)/18:2(9Z,12Z)/22:6(4Z,7Z,10Z,13Z,16Z,19Z)) (SMP23233); De Novo Triacylglycerol Biosynthesis TG(20:3(5Z,8Z,11Z)/18:2(9Z,12Z)/24:1(15Z)) (SMP23221); De Novo Triacylglycerol Biosynthesis TG(20:3(5Z,8Z,11Z)/18:3(6Z,9Z,12Z)/18:2(9Z,12Z)) (SMP23237); De Novo Triacylglycerol Biosynthesis TG(20:3(5Z,8Z,11Z)/18:3(6Z,9Z,12Z)/18:3(6Z,9Z,12Z)) (SMP23238); De Novo Triacylglycerol Biosynthesis TG(20:3(5Z,8Z,11Z)/18:3(6Z,9Z,12Z)/18:3(9Z,12Z,15Z)) (SMP23243); De Novo Triacylglycerol Biosynthesis TG(20:3(5Z,8Z,11Z)/18:3(6Z,9Z,12Z)/18:4(6Z,9Z,12Z,15Z)) (SMP23244); De Novo Triacylglycerol Biosynthesis TG(20:3(5Z,8Z,11Z)/18:3(6Z,9Z,12Z)/20:2(11Z,14Z)) (SMP34874); De Novo Triacylglycerol Biosynthesis TG(20:3(5Z,8Z,11Z)/18:3(6Z,9Z,12Z)/20:3(5Z,8Z,11Z)) (SMP23234); De Novo Triacylglycerol Biosynthesis TG(20:3(5Z,8Z,11Z)/18:3(6Z,9Z,12Z)/20:3(8Z,11Z,14Z)) (SMP34875); De Novo Triacylglycerol Biosynthesis TG(20:3(5Z,8Z,11Z)/18:3(6Z,9Z,12Z)/20:4(5Z,8Z,11Z,14Z)) (SMP23239); De Novo Triacylglycerol Biosynthesis TG(20:3(5Z,8Z,11Z)/18:3(6Z,9Z,12Z)/20:4(8Z,11Z,14Z,17Z)) (SMP23245); De Novo Triacylglycerol Biosynthesis TG(20:3(5Z,8Z,11Z)/18:3(6Z,9Z,12Z)/20:5(5Z,8Z,11Z,14Z,17Z)) (SMP23246); De Novo Triacylglycerol Biosynthesis TG(20:3(5Z,8Z,11Z)/18:3(6Z,9Z,12Z)/22:1(13Z)) (SMP23235); De Novo Triacylglycerol Biosynthesis TG(20:3(5Z,8Z,11Z)/18:3(6Z,9Z,12Z)/22:2(13Z,16Z)) (SMP23240); De Novo Triacylglycerol Biosynthesis TG(20:3(5Z,8Z,11Z)/18:3(6Z,9Z,12Z)/22:4(7Z,10Z,13Z,16Z)) (SMP23241); De Novo Triacylglycerol Biosynthesis TG(20:3(5Z,8Z,11Z)/18:3(6Z,9Z,12Z)/22:5(4Z,7Z,10Z,13Z,16Z)) (SMP23242); De Novo Triacylglycerol Biosynthesis TG(20:3(5Z,8Z,11Z)/18:3(6Z,9Z,12Z)/22:5(7Z,10Z,13Z,16Z,19Z)) (SMP23247); De Novo Triacylglycerol Biosynthesis TG(20:3(5Z,8Z,11Z)/18:3(6Z,9Z,12Z)/22:6(4Z,7Z,10Z,13Z,16Z,19Z)) (SMP23248); De Novo Triacylglycerol Biosynthesis TG(20:3(5Z,8Z,11Z)/18:3(6Z,9Z,12Z)/24:1(15Z)) (SMP23236); De Novo Triacylglycerol Biosynthesis TG(20:3(5Z,8Z,11Z)/18:3(9Z,12Z,15Z)/18:2(9Z,12Z)) (SMP23312); De Novo Triacylglycerol Biosynthesis TG(20:3(5Z,8Z,11Z)/18:3(9Z,12Z,15Z)/18:3(6Z,9Z,12Z)) (SMP23313); De Novo Triacylglycerol Biosynthesis TG(20:3(5Z,8Z,11Z)/18:3(9Z,12Z,15Z)/18:3(9Z,12Z,15Z)) (SMP23318); De Novo Triacylglycerol Biosynthesis TG(20:3(5Z,8Z,11Z)/18:3(9Z,12Z,15Z)/18:4(6Z,9Z,12Z,15Z)) (SMP23319); De Novo Triacylglycerol Biosynthesis TG(20:3(5Z,8Z,11Z)/18:3(9Z,12Z,15Z)/20:2(11Z,14Z)) (SMP34876); De Novo Triacylglycerol Biosynthesis TG(20:3(5Z,8Z,11Z)/18:3(9Z,12Z,15Z)/20:3(5Z,8Z,11Z)) (SMP23309); De Novo Triacylglycerol Biosynthesis TG(20:3(5Z,8Z,11Z)/18:3(9Z,12Z,15Z)/20:3(8Z,11Z,14Z)) (SMP34877); De Novo Triacylglycerol Biosynthesis TG(20:3(5Z,8Z,11Z)/18:3(9Z,12Z,15Z)/20:4(5Z,8Z,11Z,14Z)) (SMP23314); De Novo Triacylglycerol Biosynthesis TG(20:3(5Z,8Z,11Z)/18:3(9Z,12Z,15Z)/20:4(8Z,11Z,14Z,17Z)) (SMP23320); De Novo Triacylglycerol Biosynthesis TG(20:3(5Z,8Z,11Z)/18:3(9Z,12Z,15Z)/20:5(5Z,8Z,11Z,14Z,17Z)) (SMP23321); De Novo Triacylglycerol Biosynthesis TG(20:3(5Z,8Z,11Z)/18:3(9Z,12Z,15Z)/22:1(13Z)) (SMP23310); De Novo Triacylglycerol Biosynthesis TG(20:3(5Z,8Z,11Z)/18:3(9Z,12Z,15Z)/22:2(13Z,16Z)) (SMP23315); De Novo Triacylglycerol Biosynthesis TG(20:3(5Z,8Z,11Z)/18:3(9Z,12Z,15Z)/22:4(7Z,10Z,13Z,16Z)) (SMP23316); De Novo Triacylglycerol Biosynthesis TG(20:3(5Z,8Z,11Z)/18:3(9Z,12Z,15Z)/22:5(4Z,7Z,10Z,13Z,16Z)) (SMP23317); De Novo Triacylglycerol Biosynthesis TG(20:3(5Z,8Z,11Z)/18:3(9Z,12Z,15Z)/22:5(7Z,10Z,13Z,16Z,19Z)) (SMP23322); De Novo Triacylglycerol Biosynthesis TG(20:3(5Z,8Z,11Z)/18:3(9Z,12Z,15Z)/22:6(4Z,7Z,10Z,13Z,16Z,19Z)) (SMP23323); De Novo Triacylglycerol Biosynthesis TG(20:3(5Z,8Z,11Z)/18:3(9Z,12Z,15Z)/24:1(15Z)) (SMP23311); De Novo Triacylglycerol Biosynthesis TG(20:3(5Z,8Z,11Z)/18:4(6Z,9Z,12Z,15Z)/18:2(9Z,12Z)) (SMP23327); De Novo Triacylglycerol Biosynthesis TG(20:3(5Z,8Z,11Z)/18:4(6Z,9Z,12Z,15Z)/18:3(6Z,9Z,12Z)) (SMP23328); De Novo Triacylglycerol Biosynthesis TG(20:3(5Z,8Z,11Z)/18:4(6Z,9Z,12Z,15Z)/18:3(9Z,12Z,15Z)) (SMP23333); De Novo Triacylglycerol Biosynthesis TG(20:3(5Z,8Z,11Z)/18:4(6Z,9Z,12Z,15Z)/18:4(6Z,9Z,12Z,15Z)) (SMP23334); De Novo Triacylglycerol Biosynthesis TG(20:3(5Z,8Z,11Z)/18:4(6Z,9Z,12Z,15Z)/20:2(11Z,14Z)) (SMP34878); De Novo Triacylglycerol Biosynthesis TG(20:3(5Z,8Z,11Z)/18:4(6Z,9Z,12Z,15Z)/20:3(5Z,8Z,11Z)) (SMP23324); De Novo Triacylglycerol Biosynthesis TG(20:3(5Z,8Z,11Z)/18:4(6Z,9Z,12Z,15Z)/20:3(8Z,11Z,14Z)) (SMP34879); De Novo Triacylglycerol Biosynthesis TG(20:3(5Z,8Z,11Z)/18:4(6Z,9Z,12Z,15Z)/20:4(5Z,8Z,11Z,14Z)) (SMP23329); De Novo Triacylglycerol Biosynthesis TG(20:3(5Z,8Z,11Z)/18:4(6Z,9Z,12Z,15Z)/20:4(8Z,11Z,14Z,17Z)) (SMP23335); De Novo Triacylglycerol Biosynthesis TG(20:3(5Z,8Z,11Z)/18:4(6Z,9Z,12Z,15Z)/20:5(5Z,8Z,11Z,14Z,17Z)) (SMP23336); De Novo Triacylglycerol Biosynthesis TG(20:3(5Z,8Z,11Z)/18:4(6Z,9Z,12Z,15Z)/22:1(13Z)) (SMP23325); De Novo Triacylglycerol Biosynthesis TG(20:3(5Z,8Z,11Z)/18:4(6Z,9Z,12Z,15Z)/22:2(13Z,16Z)) (SMP23330); De Novo Triacylglycerol Biosynthesis TG(20:3(5Z,8Z,11Z)/18:4(6Z,9Z,12Z,15Z)/22:4(7Z,10Z,13Z,16Z)) (SMP23331); De Novo Triacylglycerol Biosynthesis TG(20:3(5Z,8Z,11Z)/18:4(6Z,9Z,12Z,15Z)/22:5(4Z,7Z,10Z,13Z,16Z)) (SMP23332); De Novo Triacylglycerol Biosynthesis TG(20:3(5Z,8Z,11Z)/18:4(6Z,9Z,12Z,15Z)/22:5(7Z,10Z,13Z,16Z,19Z)) (SMP23337); De Novo Triacylglycerol Biosynthesis TG(20:3(5Z,8Z,11Z)/18:4(6Z,9Z,12Z,15Z)/22:6(4Z,7Z,10Z,13Z,16Z,19Z)) (SMP23338); De Novo Triacylglycerol Biosynthesis TG(20:3(5Z,8Z,11Z)/18:4(6Z,9Z,12Z,15Z)/24:1(15Z)) (SMP23326); De Novo Triacylglycerol Biosynthesis TG(20:3(5Z,8Z,11Z)/20:0/18:2(9Z,12Z)) (SMP23057); De Novo Triacylglycerol Biosynthesis TG(20:3(5Z,8Z,11Z)/20:0/18:3(6Z,9Z,12Z)) (SMP23058); De Novo Triacylglycerol Biosynthesis TG(20:3(5Z,8Z,11Z)/20:0/18:3(9Z,12Z,15Z)) (SMP23063); De Novo Triacylglycerol Biosynthesis TG(20:3(5Z,8Z,11Z)/20:0/18:4(6Z,9Z,12Z,15Z)) (SMP23064); De Novo Triacylglycerol Biosynthesis TG(20:3(5Z,8Z,11Z)/20:0/20:2(11Z,14Z)) (SMP34880); De Novo Triacylglycerol Biosynthesis TG(20:3(5Z,8Z,11Z)/20:0/20:3(5Z,8Z,11Z)) (SMP23054); De Novo Triacylglycerol Biosynthesis TG(20:3(5Z,8Z,11Z)/20:0/20:3(8Z,11Z,14Z)) (SMP34881); De Novo Triacylglycerol Biosynthesis TG(20:3(5Z,8Z,11Z)/20:0/20:4(5Z,8Z,11Z,14Z)) (SMP23059); De Novo Triacylglycerol Biosynthesis TG(20:3(5Z,8Z,11Z)/20:0/20:4(8Z,11Z,14Z,17Z)) (SMP23065); De Novo Triacylglycerol Biosynthesis TG(20:3(5Z,8Z,11Z)/20:0/20:5(5Z,8Z,11Z,14Z,17Z)) (SMP23066); De Novo Triacylglycerol Biosynthesis TG(20:3(5Z,8Z,11Z)/20:0/22:1(13Z)) (SMP23055); De Novo Triacylglycerol Biosynthesis TG(20:3(5Z,8Z,11Z)/20:0/22:2(13Z,16Z)) (SMP23060); De Novo Triacylglycerol Biosynthesis TG(20:3(5Z,8Z,11Z)/20:0/22:4(7Z,10Z,13Z,16Z)) (SMP23061); De Novo Triacylglycerol Biosynthesis TG(20:3(5Z,8Z,11Z)/20:0/22:5(4Z,7Z,10Z,13Z,16Z)) (SMP23062); De Novo Triacylglycerol Biosynthesis TG(20:3(5Z,8Z,11Z)/20:0/22:5(7Z,10Z,13Z,16Z,19Z)) (SMP23067); De Novo Triacylglycerol Biosynthesis TG(20:3(5Z,8Z,11Z)/20:0/22:6(4Z,7Z,10Z,13Z,16Z,19Z)) (SMP23068); De Novo Triacylglycerol Biosynthesis TG(20:3(5Z,8Z,11Z)/20:0/24:1(15Z)) (SMP23056); De Novo Triacylglycerol Biosynthesis TG(20:3(5Z,8Z,11Z)/20:1(11Z)/18:2(9Z,12Z)) (SMP23162); De Novo Triacylglycerol Biosynthesis TG(20:3(5Z,8Z,11Z)/20:1(11Z)/18:3(6Z,9Z,12Z)) (SMP23163); De Novo Triacylglycerol Biosynthesis TG(20:3(5Z,8Z,11Z)/20:1(11Z)/18:3(9Z,12Z,15Z)) (SMP23168); De Novo Triacylglycerol Biosynthesis TG(20:3(5Z,8Z,11Z)/20:1(11Z)/18:4(6Z,9Z,12Z,15Z)) (SMP23169); De Novo Triacylglycerol Biosynthesis TG(20:3(5Z,8Z,11Z)/20:1(11Z)/20:2(11Z,14Z)) (SMP34882); De Novo Triacylglycerol Biosynthesis TG(20:3(5Z,8Z,11Z)/20:1(11Z)/20:3(5Z,8Z,11Z)) (SMP23159); De Novo Triacylglycerol Biosynthesis TG(20:3(5Z,8Z,11Z)/20:1(11Z)/20:3(8Z,11Z,14Z)) (SMP34883); De Novo Triacylglycerol Biosynthesis TG(20:3(5Z,8Z,11Z)/20:1(11Z)/20:4(5Z,8Z,11Z,14Z)) (SMP23164); De Novo Triacylglycerol Biosynthesis TG(20:3(5Z,8Z,11Z)/20:1(11Z)/20:4(8Z,11Z,14Z,17Z)) (SMP23170); De Novo Triacylglycerol Biosynthesis TG(20:3(5Z,8Z,11Z)/20:1(11Z)/20:5(5Z,8Z,11Z,14Z,17Z)) (SMP23171); De Novo Triacylglycerol Biosynthesis TG(20:3(5Z,8Z,11Z)/20:1(11Z)/22:1(13Z)) (SMP23160); De Novo Triacylglycerol Biosynthesis TG(20:3(5Z,8Z,11Z)/20:1(11Z)/22:2(13Z,16Z)) (SMP23165); De Novo Triacylglycerol Biosynthesis TG(20:3(5Z,8Z,11Z)/20:1(11Z)/22:4(7Z,10Z,13Z,16Z)) (SMP23166); De Novo Triacylglycerol Biosynthesis TG(20:3(5Z,8Z,11Z)/20:1(11Z)/22:5(4Z,7Z,10Z,13Z,16Z)) (SMP23167); De Novo Triacylglycerol Biosynthesis TG(20:3(5Z,8Z,11Z)/20:1(11Z)/22:5(7Z,10Z,13Z,16Z,19Z)) (SMP23172); De Novo Triacylglycerol Biosynthesis TG(20:3(5Z,8Z,11Z)/20:1(11Z)/22:6(4Z,7Z,10Z,13Z,16Z,19Z)) (SMP23173); De Novo Triacylglycerol Biosynthesis TG(20:3(5Z,8Z,11Z)/20:1(11Z)/24:1(15Z)) (SMP23161); De Novo Triacylglycerol Biosynthesis TG(20:3(5Z,8Z,11Z)/20:2(11Z,14Z)/18:2(9Z,12Z)) (SMP34884); De Novo Triacylglycerol Biosynthesis TG(20:3(5Z,8Z,11Z)/20:2(11Z,14Z)/18:3(6Z,9Z,12Z)) (SMP34885); De Novo Triacylglycerol Biosynthesis TG(20:3(5Z,8Z,11Z)/20:2(11Z,14Z)/18:3(9Z,12Z,15Z)) (SMP34886); De Novo Triacylglycerol Biosynthesis TG(20:3(5Z,8Z,11Z)/20:2(11Z,14Z)/18:4(6Z,9Z,12Z,15Z)) (SMP34887); De Novo Triacylglycerol Biosynthesis TG(20:3(5Z,8Z,11Z)/20:2(11Z,14Z)/20:2(11Z,14Z)) (SMP34888); De Novo Triacylglycerol Biosynthesis TG(20:3(5Z,8Z,11Z)/20:2(11Z,14Z)/20:3(5Z,8Z,11Z)) (SMP34889); De Novo Triacylglycerol Biosynthesis TG(20:3(5Z,8Z,11Z)/20:2(11Z,14Z)/20:3(8Z,11Z,14Z)) (SMP34890); De Novo Triacylglycerol Biosynthesis TG(20:3(5Z,8Z,11Z)/20:2(11Z,14Z)/20:4(5Z,8Z,11Z,14Z)) (SMP34891); De Novo Triacylglycerol Biosynthesis TG(20:3(5Z,8Z,11Z)/20:2(11Z,14Z)/20:4(8Z,11Z,14Z,17Z)) (SMP34892); De Novo Triacylglycerol Biosynthesis TG(20:3(5Z,8Z,11Z)/20:2(11Z,14Z)/20:5(5Z,8Z,11Z,14Z,17Z)) (SMP34893); De Novo Triacylglycerol Biosynthesis TG(20:3(5Z,8Z,11Z)/20:2(11Z,14Z)/22:1(13Z)) (SMP34894); De Novo Triacylglycerol Biosynthesis TG(20:3(5Z,8Z,11Z)/20:2(11Z,14Z)/22:2(13Z,16Z)) (SMP34895); De Novo Triacylglycerol Biosynthesis TG(20:3(5Z,8Z,11Z)/20:2(11Z,14Z)/22:4(7Z,10Z,13Z,16Z)) (SMP34896); De Novo Triacylglycerol Biosynthesis TG(20:3(5Z,8Z,11Z)/20:2(11Z,14Z)/22:5(4Z,7Z,10Z,13Z,16Z)) (SMP34897); De Novo Triacylglycerol Biosynthesis TG(20:3(5Z,8Z,11Z)/20:2(11Z,14Z)/22:5(7Z,10Z,13Z,16Z,19Z)) (SMP34898); De Novo Triacylglycerol Biosynthesis TG(20:3(5Z,8Z,11Z)/20:2(11Z,14Z)/22:6(4Z,7Z,10Z,13Z,16Z,19Z)) (SMP34899); De Novo Triacylglycerol Biosynthesis TG(20:3(5Z,8Z,11Z)/20:2(11Z,14Z)/24:1(15Z)) (SMP34900); De Novo Triacylglycerol Biosynthesis TG(20:3(5Z,8Z,11Z)/20:3(5Z,8Z,11Z)/18:2(9Z,12Z)) (SMP23177); De Novo Triacylglycerol Biosynthesis TG(20:3(5Z,8Z,11Z)/20:3(5Z,8Z,11Z)/18:3(6Z,9Z,12Z)) (SMP23178); De Novo Triacylglycerol Biosynthesis TG(20:3(5Z,8Z,11Z)/20:3(5Z,8Z,11Z)/18:3(9Z,12Z,15Z)) (SMP23183); De Novo Triacylglycerol Biosynthesis TG(20:3(5Z,8Z,11Z)/20:3(5Z,8Z,11Z)/18:4(6Z,9Z,12Z,15Z)) (SMP23184); De Novo Triacylglycerol Biosynthesis TG(20:3(5Z,8Z,11Z)/20:3(5Z,8Z,11Z)/20:2(11Z,14Z)) (SMP34901); De Novo Triacylglycerol Biosynthesis TG(20:3(5Z,8Z,11Z)/20:3(5Z,8Z,11Z)/20:3(5Z,8Z,11Z)) (SMP23174); De Novo Triacylglycerol Biosynthesis TG(20:3(5Z,8Z,11Z)/20:3(5Z,8Z,11Z)/20:3(8Z,11Z,14Z)) (SMP34902); De Novo Triacylglycerol Biosynthesis TG(20:3(5Z,8Z,11Z)/20:3(5Z,8Z,11Z)/20:4(5Z,8Z,11Z,14Z)) (SMP23179); De Novo Triacylglycerol Biosynthesis TG(20:3(5Z,8Z,11Z)/20:3(5Z,8Z,11Z)/20:4(8Z,11Z,14Z,17Z)) (SMP23185); De Novo Triacylglycerol Biosynthesis TG(20:3(5Z,8Z,11Z)/20:3(5Z,8Z,11Z)/20:5(5Z,8Z,11Z,14Z,17Z)) (SMP23186); De Novo Triacylglycerol Biosynthesis TG(20:3(5Z,8Z,11Z)/20:3(5Z,8Z,11Z)/22:1(13Z)) (SMP23175); De Novo Triacylglycerol Biosynthesis TG(20:3(5Z,8Z,11Z)/20:3(5Z,8Z,11Z)/22:2(13Z,16Z)) (SMP23180); De Novo Triacylglycerol Biosynthesis TG(20:3(5Z,8Z,11Z)/20:3(5Z,8Z,11Z)/22:4(7Z,10Z,13Z,16Z)) (SMP23181); De Novo Triacylglycerol Biosynthesis TG(20:3(5Z,8Z,11Z)/20:3(5Z,8Z,11Z)/22:5(4Z,7Z,10Z,13Z,16Z)) (SMP23182); De Novo Triacylglycerol Biosynthesis TG(20:3(5Z,8Z,11Z)/20:3(5Z,8Z,11Z)/22:5(7Z,10Z,13Z,16Z,19Z)) (SMP23187); De Novo Triacylglycerol Biosynthesis TG(20:3(5Z,8Z,11Z)/20:3(5Z,8Z,11Z)/22:6(4Z,7Z,10Z,13Z,16Z,19Z)) (SMP23188); De Novo Triacylglycerol Biosynthesis TG(20:3(5Z,8Z,11Z)/20:3(5Z,8Z,11Z)/24:1(15Z)) (SMP23176); De Novo Triacylglycerol Biosynthesis TG(20:3(5Z,8Z,11Z)/20:3(8Z,11Z,14Z)/18:2(9Z,12Z)) (SMP34903); De Novo Triacylglycerol Biosynthesis TG(20:3(5Z,8Z,11Z)/20:3(8Z,11Z,14Z)/18:3(6Z,9Z,12Z)) (SMP34904); De Novo Triacylglycerol Biosynthesis TG(20:3(5Z,8Z,11Z)/20:3(8Z,11Z,14Z)/18:3(9Z,12Z,15Z)) (SMP34905); De Novo Triacylglycerol Biosynthesis TG(20:3(5Z,8Z,11Z)/20:3(8Z,11Z,14Z)/18:4(6Z,9Z,12Z,15Z)) (SMP34906); De Novo Triacylglycerol Biosynthesis TG(20:3(5Z,8Z,11Z)/20:3(8Z,11Z,14Z)/20:2(11Z,14Z)) (SMP34907); De Novo Triacylglycerol Biosynthesis TG(20:3(5Z,8Z,11Z)/20:3(8Z,11Z,14Z)/20:3(5Z,8Z,11Z)) (SMP34908); De Novo Triacylglycerol Biosynthesis TG(20:3(5Z,8Z,11Z)/20:3(8Z,11Z,14Z)/20:3(8Z,11Z,14Z)) (SMP34909); De Novo Triacylglycerol Biosynthesis TG(20:3(5Z,8Z,11Z)/20:3(8Z,11Z,14Z)/20:4(5Z,8Z,11Z,14Z)) (SMP34910)